Model Exported from COBRA Toolbox (hongzhonglu/yeast_GEM_multi_omics_analysis): N-glycan biosynthesis
Organism: Saccharomyces cerevisiae S288C
6 reactions and 17 genes.

- beta-D-mannosyldiacetylchitobiosyldiphosphodolichol + GDP-alpha-D-mannose + H+ -> alpha-D-mannosyl-beta-D-mannosyldiacetylchitobiosyldiphosphodolichol + GDP in the cytoplasm. alpha 1,2-mannosyltransferase, encoded by KTR4 or KTR3 or KRE2 or YUR1 or KTR2 or KTR5 or KTR1 or KTR6. model.S(604,171) curated (PR #222)
- dolichyl phosphate + GDP-alpha-D-mannose -> dolichyl D-mannosyl phosphate + GDP + H+ in the cytoplasm. dolichyl-phosphate D-mannosyltransferase, encoded by DPM1. model.S(601,318) curated (PR #222)
- dolichyl D-mannosyl phosphate -> dolichyl phosphate + mannan in the cytoplasm. dolichyl-phosphate-mannose--protein mannosyltransferase, encoded by (PMT2 and PMT1) or PMT5 or PMT4 or PMT3. model.S(602,319) curated (PR #222)
- dolichyl phosphate + UDP-N-acetyl-alpha-D-glucosamine <-> N-Acetyl-D-glucosaminyldiphosphodolichol + UMP in the cytoplasm. UDP-N-acetyl-D-glucosamine:dolichyl-phosphate N-acetyl-D-glucosamine phosphotransferase, encoded by ALG7. added after new annotation (PR #142)
- H+ + Dolichyl beta-D-glucosyl phosphate + G10598 <-> dolichyl phosphate + G10599 in the cytoplasm. dolichyl beta-D-glucosyl phosphate:D-Glc-alpha-(1->3)-D-Man-alpha-(1->2)-D-Man-alpha-(1->2)-D-Man-alpha-(1->3)-[D-Man-alpha-(1->2)-D-Man-alpha-(1->3)-[D-Man-alpha-(1->2)-D-Man-alpha-(1->6)]-D-Man-alpha-(1->6)]-D-Man-beta-(1->4)-D-GlcNAc-beta-(1->4)-D-GlcNAc-diphosphodolichol alpha-1,3-glucosyltransferase, encoded by ALG8. added after new annotation (PR #142) | model.S(602,3682) curated (PR #222)
- GDP-alpha-D-mannose + G10694 <-> H+ + GDP + G01813 in the cytoplasm. Initiation-specific alpha-1,6-mannosyltransferase (EC 2.4.1.232) (Outer chain elongation protein 1), encoded by OCH1. added after new annotation (PR #142)